AGORA 1.03 Aerococcus viridans ATCC 11563: Arginine and proline metabolism
Organism: Aerococcus viridans ATCC 11563
18 reactions and 19 genes.

1. 1-Pyrroline-4-hydroxy-2-carboxylate aminohydrolase (decyclizing) (1P4H2CBXLAH)
   1-Pyrroline-4-hydroxy-2-carboxylate + H2O + H+ ⇌ 2,5-Dioxopentanoate + Ammonium  (cytosol)
   Genes: g.2789.peg.442

2. N-acetylornithine carbamoyltransferase (ACOCT)
   N(2)-acetyl-L-ornithine + Carbamoyl phosphate → N-Acetyl-L-citrulline + phosphate  (cytosol)
   Genes: 655812.3.peg.147

3. acetylornithine transaminase (ACOTA), EC 2.6.1.11
   N(2)-acetyl-L-ornithine + 2-Oxoglutarate ⇌ 2-acetamido-5-oxopentanoate + L-glutamate(1-)  (cytosol)
   Genes: 655812.3.peg.144

4. glutamate 5-kinase (GLU5K), EC 2.7.2.11
   ATP + L-glutamate(1-) → ADP + L-Glutamate 5-phosphate  (cytosol)
   Genes: 655812.3.peg.1160

5. Glutamate-5-semialdehyde dehydrogenase, reversible (G5SDr)
   L-Glutamate 5-phosphate + H+ + NADPH ⇌ L-Glutamate 5-semialdehyde + NADP+ + phosphate  (cytosol)
   Genes: 655812.3.peg.1161

6. ornithine transacetylase (ORNTAC), EC 2.3.1.35
   N(2)-acetyl-L-ornithine + L-glutamate(1-) ⇌ N-acetyl-L-glutamate(2-) + Ornithine  (cytosol)
   Genes: 655812.3.peg.145 or 655812.3.peg.318 or 655812.3.peg.560

7. acetylglutamate kinase (ACGK), EC 2.7.2.8
   N-acetyl-L-glutamate(2-) + ATP → N-acetyl-L-gamma-glutamyl phosphate(3-) + ADP  (cytosol)
   Genes: 655812.3.peg.148

8. putative succinylornthine synthesis (hypothetical reaction) (HYPSUCORNS)
   Ornithine + Succinate → H2O + N2-Succinyl-L-ornithine  (cytosol)

9. N-succinyl-L-ornithine transcarbamylase (SUCORNTC)
   Carbamoyl phosphate + N2-Succinyl-L-ornithine → phosphate + N-succinyl-L-citrulline  (cytosol)

10. N-succinyl-L-citrulline desuccinylase (spontaneous) (SUCCITRDSs)
   H2O + N-succinyl-L-citrulline → L-citrulline + H+ + Succinate  (cytosol)

11. ornithine cyclodeaminase (ORNCD), EC 4.3.1.12
   Ornithine → Ammonium + L-proline  (cytosol)
   Genes: 655812.3.peg.480

12. L-ProlineNADP+ 5-oxidoreductase (P5CRyr)
   NADP+ + L-proline ⇌ 1-Pyrroline-5-carboxylate + 2 H+ + NADPH  (cytosol)
   Genes: 655812.3.peg.211

13. L-ProlineNAD+ 5-Oxidoreductase (PRO1x), EC 1.5.1.2, 1.5.99.8
   NAD+ + L-proline → 1-Pyrroline-5-carboxylate + 2 H+ + NADH  (cytosol)
   Genes: g.2789.peg.207

14. allophanate hydrolase (ALPHNH), EC 3.5.1.54
   Allophanate + H2O + 3 H+ → 2 CO2 + 2 Ammonium  (cytosol)
   Genes: g.2789.peg.52 and g.2789.peg.179

15. L-Erythro-4-Hydroxyglutamate:2-Oxoglutarate Aminotransferase (EHGLAT), EC 2.6.1.23
   2-Oxoglutarate + erythro-4-hydroxy-L-glutamate(1-) → 4-hydroxy-2-oxoglutarate(2-) + L-glutamate(1-)  (cytosol)
   Genes: g.2789.peg.1229 or g.2789.peg.875 or g.2789.peg.1170

16. gamma-glutamyl-gamma aminobutyric acid dehydrogenase (GGGABADr), EC 1.2.1.-
   gamma-glutamyl-gamma-butyraldehyde + H2O + NADP+ ⇌ gamma-glutamyl-gamma aminobutyric acid + 2 H+ + NADPH  (cytosol)
   Genes: g.2789.peg.1092

17. Gamma-glutamyl-gamma aminobutyric acid dehydrogenase, NAD (GGGABARr)
   gamma-glutamyl-gamma-butyraldehyde + H2O + NAD+ ⇌ gamma-glutamyl-gamma aminobutyric acid + 2 H+ + NADH  (cytosol)
   Genes: g.2789.peg.1092

18. methylthioadenosine nucleosidase (MTAN), EC 3.2.2.16, 3.2.2.9
   5-Methylthioadenosine + H2O → 5-Methylthio-D-ribose + Adenine  (cytosol)
   Genes: g.2789.peg.418 and g.2789.peg.418

Genes: g.2789.peg.442, 655812.3.peg.148, 655812.3.peg.147, 655812.3.peg.144, g.2789.peg.52, g.2789.peg.179, g.2789.peg.1229, g.2789.peg.875, g.2789.peg.1170, 655812.3.peg.1161, g.2789.peg.1092, 655812.3.peg.1160, g.2789.peg.418, 655812.3.peg.480, 655812.3.peg.145, 655812.3.peg.318, 655812.3.peg.560, 655812.3.peg.211, g.2789.peg.207